miCZ_H (jdtibochab/sensitivityAnalysis): Pyruvate metabolism
Organism: an organism or community that the file does not name
33 reactions and 22 genes.

- Acetaldehyde + CoA + NAD+ => Acetyl-CoA + H+ + NADH in the cytoplasm. Acetaldehyde dehydrogenase (acetylating) (EC 1.2.1.10), no gene assigned. Enzyme present in Chlorella fusca
- 2 Acetyl-CoA => Acetoacetyl-CoA + CoA in the cytoplasm. Acetyl-CoA C-acetyltransferase (EC 2.3.1.9), encoded by genemark_Scaffold_467-abinit-gene-0.7. Gordon et al. describes acetoacetyl-CoA thiolase as part of the mevalonate pathway in green algae, forming CoA and acetoacetyl-CoA from acetyl-CoA. Subcellular localization prediction methods indicate that the reaction is most likely localized to the cytoplasm. Gene homology with C. variabilis was identified. Reaction from [Gordon 2012].
- Acetyl-CoA + 2 H+ + 2 NADH => CoA + Ethanol + 2 NAD+ in the cytoplasm. acetaldehyde-CoA dehydrogenase (EC 1.1.1.1), encoded by maker_Scaffold_532-augustus-gene-0.59. No references. Subcellular localization prediction methods determined that the reaction most likely takes place in the Cytoplasm. High gene homology with C. variabilis was determined. Reaction from C. reinhardtii.
- Acetyl-CoA + ATP + Bicarbonate => ADP + Malonyl-CoA + Phosphate in the cytoplasm. Acetyl-CoA carboxylase (EC 6.4.1.2), encoded by (maker_Scaffold_1205-snap-gene-0.16) or (snap_masked_Scaffold_1320-abinit-gene-0.2). Levya et al. discovered that acetyl-CoA carboxylase activity in Chlorella vulgaris is not correlated with lipid accumulation when C. vulgaris is immobilised with Azospirillum brasilense under autotrophic and heterotrophic conditions. Levya et al. say that in plants and algae acetyl-CoA carboxylase is active in both plastid and cytosol. Subcellular localization prediction methods also determine that the reaction most likely takes place in the chloroplast and the cytoplasm. Gene homology with C. variabilis, C. subellipsoidea, and C. reinhardtii was identified. Reaction from C. reinhardtii.
- Acetaldehyde + CoA + NAD+ => Acetyl-CoA + H+ + NADH in the chloroplast. Acetaldehyde dehydrogenase (acetylating), chloroplast (EC 1.2.1.10), no gene assigned. Enzyme present in Chlorella fusca
- Acetyl-CoA + ATP + Bicarbonate => ADP + Malonyl-CoA + Phosphate in the chloroplast. Acetyl-CoA carboxylase (EC 6.4.1.2), encoded by (maker_Scaffold_1205-snap-gene-0.16) or (snap_masked_Scaffold_1320-abinit-gene-0.2). Levya et al. discovered that acetyl-CoA carboxylase activity in Chlorella vulgaris is not correlated with lipid accumulation when C. vulgaris is immobilised with Azospirillum brasilense under autotrophic and heterotrophic conditions. Levya et al. say that in plants and algae acetyl-CoA carboxylase is active in both plastid and cytosol. Subcellular localization prediction methods also determine that the reaction most likely takes place in the chloroplast and the cytoplasm. Gene homology with C. variabilis, C. subellipsoidea, and C. reinhardtii was identified. Reaction from C. reinhardtii.
- 3-Methyl-2-oxobutanoate + Acetyl-CoA + H2O => 3-Carboxy-3-hydroxy-4-methylpentanoate + CoA + H+ in the chloroplast. 2-isopropylmalate synthase, chloroplast (EC 2.3.3.13), encoded by maker_Scaffold_757-snap-gene-0.22. No references. Subcellular localization prediction methods determine that the reaction most likely takes place in the chloroplast. Gene homology with C. variabilis, C. subellipsoidea, and C. reinhardtii was identified. Reaction from C. reinhardtii.
- Acetyl-CoA + Phosphate <=> Acetyl phosphate + CoA in the chloroplast. phosphotransacetylase (EC 2.3.1.8), no gene assigned. Activity present in Chlorella vulgaris and green algae
- Acetate + ATP <=> Acetyl phosphate + ADP in the chloroplast. acetate kinase, chloroplast (EC 2.7.2.1), encoded by maker_Scaffold_1030-augustus-gene-0.12. No references. Subcellular localization prediction methods also determine that the reaction most likely takes place in the mitochondrion. The reaction will also be placed in the chloroplast due to homology with C. reinhardtii, in which the reaction is localized to both mitochondrion and chloroplast. Gene homology with C. variabilis, C. subellipsoidea, and C. reinhardtii was identified. Reaction from C. reinhardtii.
- Acetyl phosphate + H2O => Acetate + H+ + Phosphate in the chloroplast. Acylphosphatase (EC 3.6.1.7), no gene assigned. Reaction from C. reinhardtii.
- Acetaldehyde + H+ + NADPH => Ethanol + NADP+ in the chloroplast. alcohol dehydrogenase (ethanol, NADP), chloroplast (EC 1.1.1.2), encoded by (genemark_Scaffold_52-abinit-gene-0.26) or (maker_Scaffold_169-snap-gene-0.75) or (maker_Scaffold_532-augustus-gene-0.59). No references. Subcellular localization prediction methods determine that the reaction most likely takes place in the cytoplasm. The reaction will also be placed in the chloroplast due to homology with C. reinhardtii, in which the reaction is localized to both cytoplasm and chloroplast. Gene homology with C. variabilis, C. subellipsoidea, and C. reinhardtii was identified. Reaction from C. reinhardtii.
- Acetaldehyde + H+ + NADPH => Ethanol + NADP+ in the cytoplasm. alcohol dehydrogenase (ethanol, NADP) (EC 1.1.1.2), encoded by (genemark_Scaffold_52-abinit-gene-0.26) or (maker_Scaffold_169-snap-gene-0.75) or (maker_Scaffold_532-augustus-gene-0.59). No references. Subcellular localization prediction methods determine that the reaction most likely takes place in the cytoplasm. The reaction will also be placed in the chloroplast due to homology with C. reinhardtii, in which the reaction is localized to both cytoplasm and chloroplast. Gene homology with C. variabilis, C. subellipsoidea, and C. reinhardtii was identified. Reaction from C. reinhardtii.
- Acetaldehyde + H+ + NADH => Ethanol + NAD+ in the cytoplasm. alcohol dehydrogenase (ethanol: NAD) (EC 1.1.1.1), encoded by maker_Scaffold_532-augustus-gene-0.59. No references. Subcellular localization prediction methods determined that the reaction most likely takes place in the Cytoplasm. High gene homology with C. variabilis was determined. Reaction from C. reinhardtii.
- Acetaldehyde + H2O + NAD+ => Acetate + 2 H+ + NADH in the cytoplasm. aldehyde dehydrogenase (acetaldehyde, NAD) (EC 1.2.1.3), encoded by (genemark_Scaffold_1312-abinit-gene-0.9) or (maker_Scaffold_609-augustus-gene-0.65). No references. Subcellular localization prediction methods determine that the reaction most likely takes place in the cytoplasm and chloroplast. Gene homology with C. variabilis, C. subellipsoidea, and C. reinhardtii was identified. Reaction from C. reinhardtii.
- 2-Oxoglutarate + L-Aspartate <=> L-Glutamate + Oxaloacetate in the cytoplasm. aspartate aminotransferase (EC 2.6.1.1), encoded by maker_Scaffold_1084-augustus-gene-0.39. Kamiya et al. showed that blue light decreases actifity of aspartate aminotransferase in colorless Chlorella vulgaris mutant. Subcellular localization prediction methods determine that the reaction most likely takes place in the cytoplasm.
- H2O + (R)-S-Lactoylglutathione => Reduced glutathione + H+ + D-Lactate in the mitochondria. Hydroxyacylglutathione hydrolase (EC 3.1.2.6), encoded by maker_Scaffold_53-snap-gene-0.118. No references. Subcellular localization prediction methods determine that the reaction most likely takes place in the mitochondrion. Gene homology with C. variabilis, C. subellipsoidea, and C. reinhardtii was identified. Reaction from C. reinhardtii.
- 2 Ferricytochrome c + D-Lactate => 2 Ferrocytochrome c + 2 H+ + Pyruvate in the mitochondria. D-lactate dehydrogenase (cytochrome) (EC 1.1.2.4), encoded by (genemark_Scaffold_110-abinit-gene-0.9 and maker_Scaffold_395-augustus-gene-0.54) or (maker_Scaffold_364-augustus-gene-0.28 and maker_Scaffold_3-augustus-gene-0.192) or (genemark_Scaffold_110-abinit-gene-0.9 and maker_Scaffold_3-augustus-gene-0.192).
- D-Lactate + NAD+ <=> H+ + NADH + Pyruvate in the mitochondria. D-lactate dehydrogenase (EC 1.1.1.28), no gene assigned. Enzyme present in Chlorella vulgaris
- L-Lactate + NAD+ <=> H+ + NADH + Pyruvate in the mitochondria. L-lactate dehydrogenase, mitochondria (EC 1.1.1.27), no gene assigned. Enzyme present in Chlorella vulgaris
- CoA + Pyruvate => Acetyl-CoA + Formate in the mitochondria. Formate C-acetyltransferase, mitochondrial (EC 2.3.1.54), no gene assigned. Activity present in Chlorella vulgaris and green algae
- Acetyl-CoA + 2 H+ + 2 NADH => CoA + Ethanol + 2 NAD+ in the mitochondria. acetaldehyde-CoA dehydrogenase, mitochondrial (EC 1.1.1.1), encoded by maker_Scaffold_532-augustus-gene-0.59. No references. Subcellular localization prediction methods determined that the reaction most likely takes place in the Cytoplasm. High gene homology with C. variabilis was determined. Reaction from C. reinhardtii.
- Acetyl-CoA + Phosphate <=> Acetyl phosphate + CoA in the mitochondria. phosphotransacetylase, mitochondrial (EC 2.3.1.8), no gene assigned. Activity present in Chlorella vulgaris and green algae
- Acetate + ATP <=> Acetyl phosphate + ADP in the mitochondria. acetate kinase, mitochondrial (EC 2.7.2.1), encoded by maker_Scaffold_1030-augustus-gene-0.12. No references. Subcellular localization prediction methods also determine that the reaction most likely takes place in the mitochondrion. The reaction will also be placed in the chloroplast due to homology with C. reinhardtii, in which the reaction is localized to both mitochondrion and chloroplast. Gene homology with C. variabilis, C. subellipsoidea, and C. reinhardtii was identified. Reaction from C. reinhardtii.
- H+ + Pyruvate => Acetaldehyde + CO2 in the mitochondria. pyruvate carboxy-lyase (acetaldehyde-forming) (EC 4.1.1.1), encoded by maker_Scaffold_1070-snap-gene-0.70. Kreuzberg et al. only detected pyruvate decarboxylase in the cytoplasm of Chlamydomonas reinhardtii. This goes against the iRC1080 model, which has this reaction in the mitochondrion. Gene homology with C. variabilis, C. reinhardtii, and Coccomyxa subellipsoidea was identified. Due to uncertainty in the subcellular compartmentation of the reaction, it will remain in the mitochondrion. Reaction from C. reinhardtii.
- Acetaldehyde + H+ + NADH => Ethanol + NAD+ in the mitochondria. alcohol dehydrogenase (ethanol: NAD), mitochondrial (EC 1.1.1.1), encoded by maker_Scaffold_532-augustus-gene-0.59. No references. Subcellular localization prediction methods determined that the reaction most likely takes place in the Cytoplasm. High gene homology with C. variabilis was determined. Reaction from C. reinhardtii.
- Acetaldehyde + H2O + NAD+ => Acetate + 2 H+ + NADH in the mitochondria. aldehyde dehydrogenase (acetaldehyde, NAD), mitochondrial (EC 1.2.1.3), encoded by maker_Scaffold_1239-augustus-gene-0.38. Subcellular localization prediction methods determined that the reaction most likely takes place in the mitochondria. High gene homology with C. variabilis was determined. Reaction from C. reinhardtii
- Reduced glutathione + (R)-Lactaldehyde + NAD+ => H+ + (R)-S-Lactoylglutathione + NADH in the cytoplasm. (R)-Lactaldehyde:NAD+ oxidoreductase (glutathione-formylating) (EC 1.1.1.284), encoded by genemark_Scaffold_2249-abinit-gene-0.9. No references. Subcellular localization prediction methods determine that the reaction most likely takes place in the cytoplasm. Gene homology with C. variabilis, C. subellipsoidea, and C. reinhardtii was identified. Reaction from C. reinhardtii.
- (R)-Lactaldehyde + NAD+ <=> H+ + Methylglyoxal + NADH in the cytoplasm. (R)-Lactaldehyde:NAD+ oxidoreductase (EC 1.1.1.79), encoded by maker_Scaffold_234-augustus-gene-0.197. No references. Subcellular localization prediction methods determined that the reaction most likely takes place in the Cytoplasm. High gene homology with C. variabilis was determined. Reaction from C. reinhardtii.
- Reduced glutathione + Methylglyoxal => (R)-S-Lactoylglutathione in the cytoplasm. Lactoylglutathione lyase (EC 4.4.1.5), encoded by maker_Scaffold_141-snap-gene-0.167. No references. Subcellular localization prediction methods determine that the reaction most likely takes place in the cytoplasm or extracellular compartment. Since the extracellular compartment is only being modelled for metabolites, the reaction is placed in the cytoplasm. Gene homology with C. variabilis, C. subellipsoidea, and C. reinhardtii was identified. Reaction from C. reinhardtii.
- 2 Ferricytochrome c + L-Lactate => 2 Ferrocytochrome c + 2 H+ + Pyruvate in the mitochondria. L-lactate dehydrogenase (cytochrome) (EC 1.1.2.3), encoded by maker_Scaffold_885-augustus-gene-0.77 and maker_Scaffold_3-augustus-gene-0.192.
- 2 Ferricytochrome c + L-Lactate => 2 Ferrocytochrome c + 2 H+ + Pyruvate in the glyoxysome. L-Lactate dehydrogenase (ferricytochrome) (EC 1.1.2.3), encoded by maker_Scaffold_3-augustus-gene-0.192 and maker_Scaffold_885-augustus-gene-0.77. No references. Subcellular localization prediction methods determined that the reaction most likely takes place in the Glyoxysome. High gene homology with C. variabilis was determined. Reaction from C. reinhardtii.
- L-Lactate + NAD+ <=> H+ + NADH + Pyruvate in the chloroplast. L-lactate dehydrogenase (EC 1.1.1.27), no gene assigned. Enzyme present in Chlorella vulgaris
- CoA + Pyruvate => Acetyl-CoA + Formate in the chloroplast. pyruvate formate lyase (EC 2.3.1.54), no gene assigned. Activity present in Chlorella vulgaris and green algae